1496.6058.PATRIC.KEGGprot.bhi (csbl/cdifficile_diet_interactions): Glycerophospholipid metabolism
Organism: an organism or community that the file does not name
14 reactions and 21 genes.
The model file names no subsystems; reactions are grouped by the subsystem or pathway that their identifiers have in BiGG, VMH, KEGG or MetaCyc, so a group may be only a fragment of its pathway.
The model names genes by KEGG entries, such as lbj:LBJ_1632. These are probably homologs, not this organism's own genes.

1. Phsophatidyl-L-serine carboxy-lyase (rxn06090_c), EC 4.1.1.65
   ps_BS + H+ <=> Phosphatidylethanolamine + CO2  (cytosol)
   Genes: lbj:LBJ_1632 or lbl:LBL_1850

2. Phosphatidylethanolamine phosphatidohydrolase (rxn06086_c), EC 3.1.4.4
   H2O + Phosphatidylethanolamine <=> H+ + Aminoethanol + 1,2-diacyl-sn-glycerol 3-phosphate  (cytosol)
   Genes: dex:HWD60_04795

3. Ethanolamine Ammonia-Lyase (Acetaldehyde-Forming) (rxn00539_c), EC 4.3.1.7
   Aminoethanol => NH3 + Acetaldehyde  (cytosol)
   Genes: cdf:CD630_19130 or cdf:CD630_19140 or cdc:CD196_1787

4. CTP:phosphatidate cytidyltransferase (rxn06043_c), EC 2.7.7.41
   CTP + 1,2-diacyl-sn-glycerol 3-phosphate <=> CDP-diacylglycerol + PPi  (cytosol)
   Genes: cdf:CD630_21350

5. CDPdiacylglycerol:sn-glycerol-3-phosphate 3-phosphatidyltransferase (rxn06045_c), EC 2.7.8.5
   Glycerol-3-phosphate + CDP-diacylglycerol <=> Phosphatidylglycerophosphate + CMP + H+  (cytosol)
   Genes: cdf:CD630_13270 or hru:Halru_2656

6. Phosphatidylglycerophosphate phosphohydrolase (rxn06080_c), EC 3.1.3.27
   H2O + Phosphatidylglycerophosphate <=> Phosphate + Phosphatidylglycerol  (cytosol)
   Genes: pib:BBD41_25135

7. Cdp-Diacylglycerol:Phosphatidylglycerol 3-Phosphatidyltransferase (rxn06081_c), EC 2.7.8.-
   Phosphatidylglycerol + CDP-diacylglycerol <=> Cardiolipin + CMP + H+  (cytosol)
   Genes: cdc:CD196_0441

8. cardiolipin synthase (rxn07267_c), EC 2.7.8.-
   2 Phosphatidylglycerol <=> Glycerol + Cardiolipin  (cytosol)
   Genes: anr:Ana3638_18280 or cdf:CD630_34040 or cdc:CD196_0205 or caba:SBC2_45820 or xph:XppCFBP6546_13635

9. Phosphatidylcholine phosphatidohydrolase (rxn05963_c), EC 3.1.4.4
   Lecithin + H2O <=> H+ + Choline + 1,2-diacyl-sn-glycerol 3-phosphate  (cytosol)
   Genes: dex:HWD60_04795

10. Glycerophosphodiester phosphodiesterase (Glycerophosphoethanolamine) (rxn29959_c), EC 3.1.4.2, 3.1.4.46
   Glycerophosphoethanolamine + H2O => H+ + Glycerol-3-phosphate + Aminoethanol  (cytosol)
   Genes: bcf:bcf_13095 or mana:MAMMFC1_04217 or cdf:CD630_16660 or cdf:CD630_14020

11. 1.1.1.8-RXN (rxn37873_c), EC 1.1.1.94
   NAD + Glycerol-3-phosphate <=> NADH + H+ + Glycerone-phosphate  (cytosol)
   Genes: pdc:CDIF630_02884

12. Glycerol-3-Phosphate Dehydrogenase (Nad(P)+)-(Nadp) (rxn31786_c), EC 1.1.1.94
   NADP + Glycerol-3-phosphate <=> NADPH + H+ + Glycerone-phosphate  (cytosol)
   Genes: pdc:CDIF630_02884

13. CTP:sn-glycerol-3-phosphate cytidylyltransferase (rxn00621_c), EC 2.7.7.39
   CTP + Glycerol-3-phosphate <=> PPi + CDPglycerol  (cytosol)

14. Sn-Glycero-3-Phosphocholine Glycerophosphohydrolase (rxn33398_c), EC 3.1.4.2, 3.1.4.46
   Glycerophosphocholine + H2O => Choline + H+ + Glycerol-3-phosphate  (cytosol)
   Genes: bcf:bcf_13095 or mana:MAMMFC1_04217 or cdf:CD630_16660 or cdf:CD630_14020